# Phosphatidylethanolamine Biosynthesis PE(22:2(13Z,16Z)/20:3(8Z,11Z,14Z)) (PW152451)

Organism: Bos taurus
Category: Metabolic
Propagated by homology from PW016581

## Description
Phosphatidylethanolamines (PE) are a class of phospholipids that incorporate a phosphoric acid headgroup into a diacylglycerol backbone. They are the second most abundant phospholipid in eukaryotic cell membranes, and contrary to phosphatidylcholine, it is concentrated with phosphatidylserine in the cell membrane's inner leaflet. In Homo sapiens, there exist two phosphatidylethanolamine biosynthesis pathways. In the visualization, all enzymes that are dark green in colour are membrane-localized. The first pathway synthesizes phosphatidylethanolamine from ethanolamine via the Kennedy pathway. First, the cytosol-localized enzyme choline/ethanolamine kinase catalyzes the conversion of choline into phosphocholine. Second, choline-phosphate cytidylyltransferase, localized to the endoplasmic reticulum membrane, catalyzes the conversion of phosphocholine to CDP-choline. Last, choline/ethanolaminephosphotransferase catalyzes phosphatidylcholine biosynthesis from CDP-choline. It requires either magnesium or manganese ions as cofactors. Phosphatidylethanolamine is also synthesized from phosphatidylserine at the mitochondrial inner membrane by phosphatidylserine decarboxylase. Phosphatidylserine, itself, is synthesized using a base-exchange reaction with phosphatidylcholine. This reaction is catalyzed by phosphatidylserine synthase which is located in the endoplasmic reticulum membrane.

## Reactions among these elements
1. Ethanolamine + Adenosine triphosphate => O-Phosphoethanolamine + Adenosine diphosphate + Hydrogen Ion; enzyme: Choline/ethanolamine kinase
2. Cytidine triphosphate + O-Phosphoethanolamine => Pyrophosphate + CDP-ethanolamine; enzyme: Ethanolamine-phosphate cytidylyltransferase (PCYT2)
3. CDP-ethanolamine + DG(22:2(13Z,16Z)/20:3(8Z,11Z,14Z)/0:0) => Cytidine monophosphate + PE(22:2(13Z,16Z)/20:3(8Z,11Z,14Z)); enzyme: Choline/ethanolaminephosphotransferase
4. PC(22:2(13Z,16Z)/20:3(8Z,11Z,14Z)) + L-Serine => Choline + PS(22:2(13Z,16Z)/20:3(8Z,11Z,14Z)); enzyme: Phosphatidylserine synthase
5. PS(22:2(13Z,16Z)/20:3(8Z,11Z,14Z)) => PE(22:2(13Z,16Z)/20:3(8Z,11Z,14Z)) + Carbon dioxide; enzyme: Phosphatidylserine decarboxylase

## Proteins
Ethanolamine-phosphate cytidylyltransferase (PCYT2, Q5EA75)

## Metabolites
Adenosine diphosphate; Adenosine triphosphate; Carbon dioxide; CDP-ethanolamine; Choline; Cytidine monophosphate; Cytidine triphosphate; DG(22:2(13Z,16Z)/20:3(8Z,11Z,14Z)/0:0); Ethanolamine; Hydrogen Ion; L-Serine; O-Phosphoethanolamine; PC(22:2(13Z,16Z)/20:3(8Z,11Z,14Z)); PE(22:2(13Z,16Z)/20:3(8Z,11Z,14Z)); Phosphatidylcholine; PS(22:2(13Z,16Z)/20:3(8Z,11Z,14Z)); Pyrophosphate